1951976.0 (lanl/friendlyNets): Pentose and glucuronate interconversions
Organism: Lachnospiraceae bacterium UBA1683
16 reactions and 16 genes.
The model file names no subsystems; reactions are grouped by the subsystem or pathway that their identifiers have in BiGG, VMH, KEGG or MetaCyc, so a group may be only a fragment of its pathway.

1. UDP-glucose:NAD+ 6-oxidoreductase (rxn00211_c0), EC 1.1.1.22
   2 NAD + UDP-glucose + H2O ⇌ 2 NADH + UDPglucuronate + 3 H+  (cytosol)
   Genes: MCX4267596.1 or MCX4269003.1

2. ATP:D-xylulose 5-phosphotransferase (rxn01199_c0), EC 2.7.1.17
   D-Lyxulose + ATP → D-Xylulose5-phosphate + ADP + H+  (cytosol)
   Genes: MCX4267747.1

3. L-ribulose-5-phosphate 4-epimerase (rxn04082_c0), EC 5.1.3.4
   L-ribulose-5-phosphate ⇌ D-Xylulose5-phosphate  (cytosol)
   Genes: MCX4270168.1

4. ATP:D-ribulose 5-phosphotransferase (rxn01114_c0), EC 2.7.1.16, 2.7.1.47
   D-Ribulose + ATP → ADP + H+ + D-Ribulose5-phosphate  (cytosol)
   Genes: MCX4268841.1

5. 5-Dehydro-4-deoxy-D-glucuronate ketol-isomerase (rxn03043_c0), EC 5.3.1.17
   5-Dehydro-4-deoxy-D-glucuronate ⇌ 2,5-Diketo-3-deoxy-D-gluconate  (cytosol)
   Genes: MCX4270000.1

6. 2-Dehydro-3-deoxy-D-gluconate:NAD+ 5-oxidoreductase (rxn01124_c0), EC 1.1.1.125, 1.1.1.127
   2-keto-3-deoxygluconate + NAD ⇌ NADH + H+ + 2,5-Diketo-3-deoxy-D-gluconate  (cytosol)
   Genes: MCX4270001.1

7. D-Galacturonate aldose-ketose-isomerase (rxn01457_c0), EC 5.3.1.12
   D-Galacturonate ⇌ D-Tagaturonate  (cytosol)
   Genes: MCX4267640.1

8. D-Altronate:NAD+ 3-oxidoreductase (rxn01857_c0), EC 1.1.1.58
   D-Altronate + NAD ⇌ NADH + H+ + D-Tagaturonate  (cytosol)
   Genes: MCX4267638.1

9. D-Galacturonate aldose-ketose-isomerase (rxn15293_c0), EC 5.3.1.12
   galacturonate ⇌ D-Tagaturonate  (cytosol)
   Genes: MCX4267640.1

10. ATP:L-ribulose 5-phosphotransferase (rxn01763_c0), EC 2.7.1.16
   L-Ribulose + ATP → ADP + H+ + L-ribulose-5-phosphate  (cytosol)
   Genes: MCX4268841.1

11. ATP:L-xylulose 1-phosphotransferase (rxn01390_c0), EC 2.7.1.5
   L-Lyxulose + ATP → L-Xylulose 1-phosphate + ADP + H+  (cytosol)
   Genes: MCX4269948.1

12. D-altronate hydro-lyase (2-dehydro-3-deoxy-D-gluconate-forming) (rxn01122_c0), EC 4.2.1.7
   D-Altronate → H2O + 2-keto-3-deoxygluconate  (cytosol)
   Genes: MCX4267637.1

13. D-Mannonate:NAD+ 5-oxidoreductase (rxn01775_c0), EC 1.1.1.57
   D-Mannonate + NAD ⇌ D-Fructuronate + NADH + H+  (cytosol)
   Genes: MCX4268095.1 or MCX4270196.1

14. D-glucuronate aldose-ketose-isomerase (rxn01080_c0), EC 5.3.1.12
   Glucuronate ⇌ D-Fructuronate  (cytosol)
   Genes: MCX4267640.1

15. D-mannonate hydro-lyase (rxn03885_c0), EC 4.2.1.8
   D-Mannonate → H2O + 2-keto-3-deoxygluconate  (cytosol)
   Genes: MCX4270197.1 or MCX4268094.1

16. L-lyxose aldose-ketose-isomerase (rxn01394_c0), EC 5.3.1.-
   L-Lyxulose ⇌ L-Lyxose  (cytosol)
   Genes: MCX4269949.1

Genes: MCX4267596.1, MCX4269003.1, MCX4267747.1, MCX4270168.1, MCX4268841.1, MCX4270000.1, MCX4270001.1, MCX4267640.1, MCX4267638.1, MCX4269948.1, MCX4267637.1, MCX4268095.1, MCX4270196.1, MCX4270197.1, MCX4268094.1, MCX4269949.1